AGORA2 Streptococcus mutans B: Vitamin B12 metabolism
Organism: Streptococcus mutans B
10 reactions and 1 gene.

1. adenosylcobyric acid synthase (glutamine-hydrolysing) (ADCYRS), EC 6.3.5.10
   Adenosyl cobyrinate diamide + 4 ATP + 4 L-glutamine + 4 H2O => adenosyl-cobyric acid + 4 ADP + 4 L-glutamate + 4 H+ + 4 phosphate  (cytosol)
   Genes: 857110.3.475.peg

2. Cobinamide adenyltransferase (CBIAT), EC 2.5.1.17
   ATP + Cobinamide + H+ <=> Adenosyl cobinamide + triphosphate(5-)  (cytosol)

3. Adenosyl cobinamide kinase (GTP) (ADOCBIK2), EC 2.7.1.156
   Adenosyl cobinamide + GTP => Adenosyl cobinamide phosphate + GDP + H+  (cytosol)

4. Adenosyl cobinamide phosphate guanyltransferase (ACBIPGT), EC 2.7.1.156
   Adenosyl cobinamide phosphate + GTP + H+ => Adenosine-GDP-cobinamide + Diphosphate  (cytosol)

5. Adenosylcobalamin 5-phosphate synthase (ADOCBLS), EC 3.1.3.73
   Adenosine-GDP-cobinamide + N1-(alpha-D-ribosyl)-5,6-dimethylbenzimidazole => Adenosylcobalamin + GMP + H+  (cytosol)

6. protoporphyrinogen oxidase (anaerobic) (PPPGO3), EC 1.3.3.4
   3 Fumarate + Protoporphyrinogen IX => Protoporphyrin + 3 Succinate  (cytosol)

7. alpha-ribazole 5-phosphate phosphatase (RZ5PP), EC 3.1.3.-
   N1-(5-Phospho-alpha-D-ribosyl)-5,6-dimethylbenzimidazole + H2O => phosphate + N1-(alpha-D-ribosyl)-5,6-dimethylbenzimidazole  (cytosol)

8. uroporphyrinogen methyltransferase (UPP3MT), EC 2.1.1.107
   2 S-Adenosyl-L-methionine + Uroporphyrinogen III => 2 S-Adenosyl-L-homocysteine + dihydrosirohydrochlorin + H+  (cytosol)

9. sirohydrochlorin dehydrogenase (NAD) (SHCHD2), EC 1.3.1.76, 2.1.1.107
   dihydrosirohydrochlorin + NAD+ => H+ + NADH + sirohydrochlorin  (cytosol)

10. sirohydrochlorin ferrochelatase (SHCHF), EC 2.1.1.107, 1.3.1.76, 4.99.1.4
   Fe2+ + sirohydrochlorin => 3 H+ + Siroheme  (cytosol)